Valine, leucine and isoleucine degradation in Campylobacter concisus
Subsystem of 199.248 (emmamglass/ProbioticsAndWomensHealth), a genome-scale metabolic model of Campylobacter concisus. It holds 10 reactions and 4 genes.
The model file names no subsystems; reactions are grouped by the subsystem or pathway that their identifiers have in BiGG, VMH, KEGG or MetaCyc, so a group may be only a fragment of its pathway.
Identifiers like ccoc:CCON33237_0273 are KEGG genes, often of other species, which seem to stand in for this genome's matching genes.

- L-Valine + 2-Oxoglutarate <-> 3-Methyl-2-oxobutanoate + L-Glutamate in the cytosol. Valine Transaminase (EC 2.6.1.42, 2.6.1.6), encoded by ccoc:CCON33237_0273.
- L-Isoleucine + 2-Oxoglutarate <-> 3MOP + L-Glutamate in the cytosol. Isoleucine Transaminase (EC 2.6.1.42), encoded by ccoc:CCON33237_0273.
- L-Leucine + 2-Oxoglutarate <-> 4MOP + L-Glutamate in the cytosol. BRANCHED-CHAINAMINOTRANSFERLEU-RXN (EC 2.6.1.42, 2.6.1.6, 2.6.1.67), encoded by ccoc:CCON33237_0273.
- TPP + H+ + 4MOP <-> 3-Methyl-1-hydroxybutyl-TPP + CO2 in the cytosol. 3-methyl-2-oxobutanoate dehydrogenase, 4-Methyl-2-oxopentanoate transforming (EC 1.2.4.4), encoded by nba:CUN60_05185.
- TPP + H+ + 3MOP <-> 2-Methyl-1-hydroxybutyl-TPP + CO2 in the cytosol. 3-methyl-2-oxobutanoate dehydrogenase, 3-Methyl-2-oxopentanoate transforming (EC 1.2.4.4), encoded by nba:CUN60_05185.
- TPP + H+ + 3-Methyl-2-oxobutanoate <-> CO2 + 2-Methyl-1-hydroxypropyl-TPP in the cytosol. 3-methyl-2-oxobutanoate dehydrogenase (EC 1.2.4.4), encoded by nba:CUN60_05185.
- 2-Methyl-1-hydroxypropyl-TPP + Lipoamide <-> TPP + S-(2-Methylpropionyl)-dihydrolipoamide in the cytosol. 3-methyl-2-oxobutanoate dehydrogenase, 2-Methyl-1-hydroxypropyl-ThPP transforming (EC 1.2.4.4), encoded by nba:CUN60_05185.
- Isovaleryl-CoA + FAD <-> Dimethylacryloyl-CoA + FADH2 in the cytosol. Isovaleryl-Coa Dehydrogenase (EC 1.3.8.4, 1.3.99.10, 1.3.99.3), encoded by psyt:DSAG12_01122.
- 3-Oxo-2-methylpropanoate + H2O + NAD <-> Methylmalonate + NADH + 2 H+ in the cytosol. (S)-Methylmalonate semialdehyde:NAD+ oxidoreductase (EC 1.2.1.3), encoded by ccoc:CCON33237_0809.
- HMG-CoA <-> 3-Methylglutaconyl-CoA + H2O in the cytosol. (S)-3-Hydroxy-3-Methylglutaryl-Coa Hydro-Lyase (Trans-3-Methylglutaconyl-Coa-Forming) (EC 4.2.1.18), no gene assigned.

Genes: ccoc:CCON33237_0273, nba:CUN60_05185, psyt:DSAG12_01122, ccoc:CCON33237_0809